KBase model GCF_000020165.1: Alternate Carbon Metabolism
Organism: Clostridium botulinum B str. Eklund 17B (NRP)
6 reactions and 5 genes.
The model file names no subsystems; reactions are grouped by the subsystem or pathway that their identifiers have in BiGG, VMH, KEGG or MetaCyc, so a group may be only a fragment of its pathway.

1. Arbutin 6-phosphate glucohydrolase (rxn08025_c0), EC 3.2.1.86
   H2O + Arbutin-6P <-> D-glucose-6-phosphate + Quinol  (cytosol)
   Genes: CLL_RS24940 and CLL_RS24840 and CLL_RS27660

2. Maltodextrin glucosidase (maltopentaose) (rxn08934_c0)
   H2O + Maltopentaose <-> D-Glucose + Maltotetraose  (cytosol)
   Genes: CLL_RS18235

3. Maltodextrin glucosidase (maltohexaose) (rxn08935_c0)
   H2O + Maltohexaose <-> D-Glucose + Maltopentaose  (cytosol)
   Genes: CLL_RS18235

4. Maltodextrin glucosidase (maltotetraose) (rxn08933_c0)
   H2O + Maltotetraose <-> D-Glucose + Amylotriose  (cytosol)
   Genes: CLL_RS18235

5. Maltodextrin glucosidase (maltoheptaose) (rxn08936_c0)
   H2O + Maltoheptaose <-> D-Glucose + Maltohexaose  (cytosol)
   Genes: CLL_RS18235

6. Amylomaltase (maltohexaose) (rxn08129_c0), EC 2.4.1.25
   Maltose + Maltohexaose <-> D-Glucose + Maltoheptaose  (cytosol)
   Genes: CLL_RS22315